AGORA2 Coprococcus nov ERR2230098: Transport, extracellular (part 2 of 2)
Organism: Coprococcus nov ERR2230098
117 reactions and 110 genes.

48. Transport of Glycylleucine by the Apical Pept1 Amino Acid Transporters
   Glycylleucine [extracellular space] + H+ [extracellular space] -> Glycylleucine [cytosol] + H+ [cytosol]
   Genes: (ERR2230098.contigs.RAST.CDS.2654 or ERR2230098.contigs.RAST.CDS.1790 or ERR2230098.contigs.RAST.CDS.685 or ERR2230098.contigs.RAST.CDS.1780 or ERR2230098.contigs.RAST.CDS.3399 or ERR2230098.contigs.RAST.CDS.2740 or ERR2230098.contigs.RAST.CDS.721 or ERR2230098.contigs.RAST.CDS.2946 or ERR2230098.contigs.RAST.CDS.2931) or (ERR2230098.contigs.RAST.CDS.1788 or ERR2230098.contigs.RAST.CDS.3401 or ERR2230098.contigs.RAST.CDS.723) or (ERR2230098.contigs.RAST.CDS.1791 or ERR2230098.contigs.RAST.CDS.2932 or ERR2230098.contigs.RAST.CDS.1781 or ERR2230098.contigs.RAST.CDS.722 or ERR2230098.contigs.RAST.CDS.686 or ERR2230098.contigs.RAST.CDS.3400 or ERR2230098.contigs.RAST.CDS.2739 or ERR2230098.contigs.RAST.CDS.2947) or (ERR2230098.contigs.RAST.CDS.2657 or ERR2230098.contigs.RAST.CDS.2950 or ERR2230098.contigs.RAST.CDS.2936) or (ERR2230098.contigs.RAST.CDS.2738 or ERR2230098.contigs.RAST.CDS.1792 or ERR2230098.contigs.RAST.CDS.3403 or ERR2230098.contigs.RAST.CDS.684 or ERR2230098.contigs.RAST.CDS.720 or ERR2230098.contigs.RAST.CDS.1782)

49. Glycyl-L-methionine transport via ABC system
   ATP [cytosol] + Glycyl-L-methionine [extracellular space] + H2O [cytosol] -> ADP [cytosol] + Glycyl-L-methionine [cytosol] + H+ [cytosol] + phosphate [cytosol]
   Genes: (ERR2230098.contigs.RAST.CDS.1790 or ERR2230098.contigs.RAST.CDS.685 or ERR2230098.contigs.RAST.CDS.2654 or ERR2230098.contigs.RAST.CDS.2740 or ERR2230098.contigs.RAST.CDS.1780 or ERR2230098.contigs.RAST.CDS.3399 or ERR2230098.contigs.RAST.CDS.2946 or ERR2230098.contigs.RAST.CDS.721 or ERR2230098.contigs.RAST.CDS.2931) or (ERR2230098.contigs.RAST.CDS.3401 or ERR2230098.contigs.RAST.CDS.1788 or ERR2230098.contigs.RAST.CDS.723) or (ERR2230098.contigs.RAST.CDS.2739 or ERR2230098.contigs.RAST.CDS.2947 or ERR2230098.contigs.RAST.CDS.3400 or ERR2230098.contigs.RAST.CDS.722 or ERR2230098.contigs.RAST.CDS.686 or ERR2230098.contigs.RAST.CDS.1781 or ERR2230098.contigs.RAST.CDS.1791 or ERR2230098.contigs.RAST.CDS.2932) or (ERR2230098.contigs.RAST.CDS.2936 or ERR2230098.contigs.RAST.CDS.2657 or ERR2230098.contigs.RAST.CDS.2950) or (ERR2230098.contigs.RAST.CDS.1782 or ERR2230098.contigs.RAST.CDS.720 or ERR2230098.contigs.RAST.CDS.1792 or ERR2230098.contigs.RAST.CDS.2738 or ERR2230098.contigs.RAST.CDS.3403 or ERR2230098.contigs.RAST.CDS.684)

50. Glycyl-L-phenylalanine transport via ABC system
   ATP [cytosol] + Glycylphenylalanine [extracellular space] + H2O [cytosol] -> ADP [cytosol] + Glycylphenylalanine [cytosol] + H+ [cytosol] + phosphate [cytosol]
   Genes: (ERR2230098.contigs.RAST.CDS.3399 or ERR2230098.contigs.RAST.CDS.1780 or ERR2230098.contigs.RAST.CDS.2740 or ERR2230098.contigs.RAST.CDS.2654 or ERR2230098.contigs.RAST.CDS.685 or ERR2230098.contigs.RAST.CDS.1790 or ERR2230098.contigs.RAST.CDS.2931 or ERR2230098.contigs.RAST.CDS.721 or ERR2230098.contigs.RAST.CDS.2946) or (ERR2230098.contigs.RAST.CDS.723 or ERR2230098.contigs.RAST.CDS.3401 or ERR2230098.contigs.RAST.CDS.1788) or (ERR2230098.contigs.RAST.CDS.2932 or ERR2230098.contigs.RAST.CDS.1791 or ERR2230098.contigs.RAST.CDS.1781 or ERR2230098.contigs.RAST.CDS.722 or ERR2230098.contigs.RAST.CDS.686 or ERR2230098.contigs.RAST.CDS.2947 or ERR2230098.contigs.RAST.CDS.2739 or ERR2230098.contigs.RAST.CDS.3400) or (ERR2230098.contigs.RAST.CDS.2657 or ERR2230098.contigs.RAST.CDS.2950 or ERR2230098.contigs.RAST.CDS.2936) or (ERR2230098.contigs.RAST.CDS.2738 or ERR2230098.contigs.RAST.CDS.1792 or ERR2230098.contigs.RAST.CDS.684 or ERR2230098.contigs.RAST.CDS.3403 or ERR2230098.contigs.RAST.CDS.720 or ERR2230098.contigs.RAST.CDS.1782)

51. Glycyl-L-proline transport via ABC system
   ATP [cytosol] + Glycylproline [extracellular space] + H2O [cytosol] -> ADP [cytosol] + Glycylproline [cytosol] + H+ [cytosol] + phosphate [cytosol]
   Genes: (ERR2230098.contigs.RAST.CDS.1780 or ERR2230098.contigs.RAST.CDS.3399 or ERR2230098.contigs.RAST.CDS.2740 or ERR2230098.contigs.RAST.CDS.2654 or ERR2230098.contigs.RAST.CDS.1790 or ERR2230098.contigs.RAST.CDS.685 or ERR2230098.contigs.RAST.CDS.2931 or ERR2230098.contigs.RAST.CDS.721 or ERR2230098.contigs.RAST.CDS.2946) or (ERR2230098.contigs.RAST.CDS.723 or ERR2230098.contigs.RAST.CDS.1788 or ERR2230098.contigs.RAST.CDS.3401) or (ERR2230098.contigs.RAST.CDS.1791 or ERR2230098.contigs.RAST.CDS.2932 or ERR2230098.contigs.RAST.CDS.1781 or ERR2230098.contigs.RAST.CDS.722 or ERR2230098.contigs.RAST.CDS.686 or ERR2230098.contigs.RAST.CDS.2947 or ERR2230098.contigs.RAST.CDS.2739 or ERR2230098.contigs.RAST.CDS.3400) or (ERR2230098.contigs.RAST.CDS.2936 or ERR2230098.contigs.RAST.CDS.2657 or ERR2230098.contigs.RAST.CDS.2950) or (ERR2230098.contigs.RAST.CDS.720 or ERR2230098.contigs.RAST.CDS.1782 or ERR2230098.contigs.RAST.CDS.684 or ERR2230098.contigs.RAST.CDS.3403 or ERR2230098.contigs.RAST.CDS.2738 or ERR2230098.contigs.RAST.CDS.1792)

52. Glycyl-L-tyrosine transport via ABC system
   ATP [cytosol] + Glycyl-L-tyrosine [extracellular space] + H2O [cytosol] -> ADP [cytosol] + Glycyl-L-tyrosine [cytosol] + H+ [cytosol] + phosphate [cytosol]
   Genes: (ERR2230098.contigs.RAST.CDS.3399 or ERR2230098.contigs.RAST.CDS.1780 or ERR2230098.contigs.RAST.CDS.2740 or ERR2230098.contigs.RAST.CDS.2654 or ERR2230098.contigs.RAST.CDS.1790 or ERR2230098.contigs.RAST.CDS.685 or ERR2230098.contigs.RAST.CDS.2931 or ERR2230098.contigs.RAST.CDS.721 or ERR2230098.contigs.RAST.CDS.2946) or (ERR2230098.contigs.RAST.CDS.3401 or ERR2230098.contigs.RAST.CDS.1788 or ERR2230098.contigs.RAST.CDS.723) or (ERR2230098.contigs.RAST.CDS.2932 or ERR2230098.contigs.RAST.CDS.1791 or ERR2230098.contigs.RAST.CDS.1781 or ERR2230098.contigs.RAST.CDS.686 or ERR2230098.contigs.RAST.CDS.722 or ERR2230098.contigs.RAST.CDS.2739 or ERR2230098.contigs.RAST.CDS.2947 or ERR2230098.contigs.RAST.CDS.3400) or (ERR2230098.contigs.RAST.CDS.2657 or ERR2230098.contigs.RAST.CDS.2950 or ERR2230098.contigs.RAST.CDS.2936) or (ERR2230098.contigs.RAST.CDS.1782 or ERR2230098.contigs.RAST.CDS.720 or ERR2230098.contigs.RAST.CDS.3403 or ERR2230098.contigs.RAST.CDS.684 or ERR2230098.contigs.RAST.CDS.1792 or ERR2230098.contigs.RAST.CDS.2738)

53. H2O Transport via Diffusion
   H2O [extracellular space] <-> H2O [cytosol]

54. Heme transport via ABC system, EC 3.6.3.41
   ATP [cytosol] + H2O [cytosol] + Protoheme [extracellular space] -> ADP [cytosol] + H+ [cytosol] + Protoheme [cytosol] + phosphate [cytosol]

55. hexanesulfonate transport via ABC system
   ATP [cytosol] + H2O [cytosol] + hexanesulfonate [extracellular space] -> ADP [cytosol] + H+ [cytosol] + hexanesulfonate [cytosol] + phosphate [cytosol]
   Genes: ERR2230098.contigs.RAST.CDS.1101 and unknown genes

56. Mercury (Hg+2) ABC transporter
   ATP [cytosol] + H2O [cytosol] + Hg2+ [cytosol] -> ADP [cytosol] + H+ [cytosol] + Hg2+ [extracellular space] + phosphate [cytosol]
   Genes: ERR2230098.contigs.RAST.CDS.3247 or ERR2230098.contigs.RAST.CDS.1726 or ERR2230098.contigs.RAST.CDS.822 or ERR2230098.contigs.RAST.CDS.1274 or ERR2230098.contigs.RAST.CDS.1398 or ERR2230098.contigs.RAST.CDS.1275

57. L-histidine transport via ABC system, EC 3.6.3.21
   ATP [cytosol] + H2O [cytosol] + L-histidine [extracellular space] -> ADP [cytosol] + H+ [cytosol] + L-histidine [cytosol] + phosphate [cytosol]
   Genes: ERR2230098.contigs.RAST.CDS.874

58. Hypoxanthine Transport
   Hypoxanthine [extracellular space] <-> Hypoxanthine [cytosol]
   Genes: ERR2230098.contigs.RAST.CDS.1404

59. L-isoleucine transport via ABC system
   ATP [cytosol] + H2O [cytosol] + L-isoleucine [extracellular space] -> ADP [cytosol] + H+ [cytosol] + L-isoleucine [cytosol] + phosphate [cytosol]
   Genes: ERR2230098.contigs.RAST.CDS.1064 or ERR2230098.contigs.RAST.CDS.1060 or ERR2230098.contigs.RAST.CDS.1062 or ERR2230098.contigs.RAST.CDS.1063 or ERR2230098.contigs.RAST.CDS.1061

60. L-isoleucine reversible transport via proton symport
   H+ [extracellular space] + L-isoleucine [extracellular space] <-> H+ [cytosol] + L-isoleucine [cytosol]
   Genes: ERR2230098.contigs.RAST.CDS.2256

61. isethionate transport via ABC system
   ATP [cytosol] + H2O [cytosol] + Isethionic acid [extracellular space] -> ADP [cytosol] + H+ [cytosol] + Isethionic acid [cytosol] + phosphate [cytosol]
   Genes: ERR2230098.contigs.RAST.CDS.1101 and unknown genes

62. L-cysteate transport via ABC system
   L-cysteate(1-) [extracellular space] + ATP [cytosol] + H2O [cytosol] -> L-cysteate(1-) [cytosol] + ADP [cytosol] + H+ [cytosol] + phosphate [cytosol]
   Genes: unknown genes and ERR2230098.contigs.RAST.CDS.1101

63. L-leucine transport via ABC system
   ATP [cytosol] + H2O [cytosol] + L-leucine [extracellular space] -> ADP [cytosol] + H+ [cytosol] + L-leucine [cytosol] + phosphate [cytosol]
   Genes: ERR2230098.contigs.RAST.CDS.1064 or ERR2230098.contigs.RAST.CDS.1060 or ERR2230098.contigs.RAST.CDS.1062 or ERR2230098.contigs.RAST.CDS.1063 or ERR2230098.contigs.RAST.CDS.1061

64. L-leucine reversible transport via proton symport
   H+ [extracellular space] + L-leucine [extracellular space] <-> H+ [cytosol] + L-leucine [cytosol]
   Genes: ERR2230098.contigs.RAST.CDS.2256

65. L-Lactate Reversible Transport via Proton Symport
   H+ [extracellular space] + L-lactate [extracellular space] <-> H+ [cytosol] + L-lactate [cytosol]
   Genes: ERR2230098.contigs.RAST.CDS.2838 or ERR2230098.contigs.RAST.CDS.1128 or ERR2230098.contigs.RAST.CDS.1882

66. maltose transport via ABC system, EC 3.6.3.19
   ATP [cytosol] + H2O [cytosol] + Maltose [extracellular space] -> ADP [cytosol] + H+ [cytosol] + Maltose [cytosol] + phosphate [cytosol]
   Genes: (unknown gene and ERR2230098.contigs.RAST.CDS.2277 and ERR2230098.contigs.RAST.CDS.2276) or ERR2230098.contigs.RAST.CDS.3209

67. maltose transport via PEP:Pyr PTS
   Maltose [extracellular space] + Phosphoenolpyruvate [cytosol] -> Maltose 6-phosphate [cytosol] + Pyruvate [cytosol]
   Genes: unknown genes and ERR2230098.contigs.RAST.CDS.1088

68. D-mannose transport via PEP:Pyr PTS
   D-Mannose [extracellular space] + Phosphoenolpyruvate [cytosol] -> D-Mannose 6-phosphate [cytosol] + Pyruvate [cytosol]
   Genes: unknown genes and ERR2230098.contigs.RAST.CDS.1088 and unknown gene

69. L-methionyl-L-alanine transport via ABC system
   ATP [cytosol] + H2O [cytosol] + L-methionyl-L-alanine [extracellular space] -> ADP [cytosol] + H+ [cytosol] + L-methionyl-L-alanine [cytosol] + phosphate [cytosol]
   Genes: (ERR2230098.contigs.RAST.CDS.2946 or ERR2230098.contigs.RAST.CDS.721 or ERR2230098.contigs.RAST.CDS.2931 or ERR2230098.contigs.RAST.CDS.685 or ERR2230098.contigs.RAST.CDS.1790 or ERR2230098.contigs.RAST.CDS.2654 or ERR2230098.contigs.RAST.CDS.2740 or ERR2230098.contigs.RAST.CDS.1780 or ERR2230098.contigs.RAST.CDS.3399) or (ERR2230098.contigs.RAST.CDS.723 or ERR2230098.contigs.RAST.CDS.3401 or ERR2230098.contigs.RAST.CDS.1788) or (ERR2230098.contigs.RAST.CDS.1781 or ERR2230098.contigs.RAST.CDS.1791 or ERR2230098.contigs.RAST.CDS.2932 or ERR2230098.contigs.RAST.CDS.2947 or ERR2230098.contigs.RAST.CDS.2739 or ERR2230098.contigs.RAST.CDS.3400 or ERR2230098.contigs.RAST.CDS.722 or ERR2230098.contigs.RAST.CDS.686) or (ERR2230098.contigs.RAST.CDS.2657 or ERR2230098.contigs.RAST.CDS.2950 or ERR2230098.contigs.RAST.CDS.2936) or (ERR2230098.contigs.RAST.CDS.720 or ERR2230098.contigs.RAST.CDS.1782 or ERR2230098.contigs.RAST.CDS.3403 or ERR2230098.contigs.RAST.CDS.684 or ERR2230098.contigs.RAST.CDS.2738 or ERR2230098.contigs.RAST.CDS.1792)

70. D-methionine transport via ABC system
   ATP [cytosol] + H2O [cytosol] + D-Methionine [extracellular space] -> ADP [cytosol] + H+ [cytosol] + D-Methionine [cytosol] + phosphate [cytosol]
   Genes: unknown gene and (ERR2230098.contigs.RAST.CDS.71 or ERR2230098.contigs.RAST.CDS.2263) and (ERR2230098.contigs.RAST.CDS.2264 or ERR2230098.contigs.RAST.CDS.72)

71. L-methionine S-oxide transport via ABC system
   ATP [cytosol] + H2O [cytosol] + L-Methionine Sulfoxide [extracellular space] -> ADP [cytosol] + H+ [cytosol] + L-Methionine Sulfoxide [cytosol] + phosphate [cytosol]
   Genes: unknown gene and (ERR2230098.contigs.RAST.CDS.72 or ERR2230098.contigs.RAST.CDS.2264) and (ERR2230098.contigs.RAST.CDS.71 or ERR2230098.contigs.RAST.CDS.2263)

72. L-methionine R-oxide transport via ABC system
   ATP [cytosol] + H2O [cytosol] + L-methionine-R-sulfoxide [extracellular space] -> ADP [cytosol] + H+ [cytosol] + L-methionine-R-sulfoxide [cytosol] + phosphate [cytosol]
   Genes: unknown gene and (ERR2230098.contigs.RAST.CDS.2264 or ERR2230098.contigs.RAST.CDS.72) and (ERR2230098.contigs.RAST.CDS.71 or ERR2230098.contigs.RAST.CDS.2263)

73. L-methionine transport via ABC system
   ATP [cytosol] + H2O [cytosol] + L-methionine [extracellular space] -> ADP [cytosol] + H+ [cytosol] + L-methionine [cytosol] + phosphate [cytosol]
   Genes: (ERR2230098.contigs.RAST.CDS.72 or ERR2230098.contigs.RAST.CDS.2264) and (ERR2230098.contigs.RAST.CDS.71 or ERR2230098.contigs.RAST.CDS.2263) and unknown gene

74. Menaquinone secretion (menaquinone 7)
   Menaquinone 7 [extracellular space] -> Menaquinone 7 [cytosol]

75. mannitol transport via PEP:Pyr PTS
   D-Mannitol [extracellular space] + Phosphoenolpyruvate [cytosol] -> D-Mannitol 1-phosphate [cytosol] + Pyruvate [cytosol]
   Genes: unknown genes and ERR2230098.contigs.RAST.CDS.1088 and ERR2230098.contigs.RAST.CDS.1917 and ERR2230098.contigs.RAST.CDS.1917

76. manganese transport via ABC system, EC 3.6.3.35
   ATP [cytosol] + H2O [cytosol] + Mn2+ [extracellular space] -> ADP [cytosol] + H+ [cytosol] + Mn2+ [cytosol] + phosphate [cytosol]
   Genes: unknown gene and ERR2230098.contigs.RAST.CDS.1034 and unknown genes

77. MOPS transport via ABC system
   ATP [cytosol] + H2O [cytosol] + 3-(n-Morpholino)Propanesulfonic Acid [extracellular space] -> ADP [cytosol] + H+ [cytosol] + 3-(n-Morpholino)Propanesulfonic Acid [cytosol] + phosphate [cytosol]
   Genes: unknown gene and ERR2230098.contigs.RAST.CDS.1101 and unknown gene

78. methanesulfonate transport via ABC system (periplasm)
   ATP [cytosol] + H2O [cytosol] + methanesulfonate [extracellular space] -> ADP [cytosol] + H+ [cytosol] + methanesulfonate [cytosol] + phosphate [cytosol]
   Genes: ERR2230098.contigs.RAST.CDS.1101 and unknown genes

79. Sodium Proton Antiporter (H:Na Is 1:1)
   H+ [extracellular space] + Sodium [cytosol] <-> H+ [cytosol] + Sodium [extracellular space]
   Genes: unknown gene and (ERR2230098.contigs.RAST.CDS.1728 or ERR2230098.contigs.RAST.CDS.864)

80. Transport of Ammonium ion, EC 3.2.1.18
   Ammonium [extracellular space] <-> Ammonium [cytosol]

81. O2 transport in via diffusion
   O2 [extracellular space] -> O2 [cytosol]

82. Octadecanoate transport via proton symport
   H+ [extracellular space] + octadecanoate (n-C18:0) [extracellular space] -> H+ [cytosol] + octadecanoate (n-C18:0) [cytosol]

83. Lead (Pb+2) ABC transporter
   ATP [cytosol] + H2O [cytosol] + Lead [cytosol] -> ADP [cytosol] + H+ [cytosol] + Lead [extracellular space] + phosphate [cytosol]
   Genes: ERR2230098.contigs.RAST.CDS.1398 or ERR2230098.contigs.RAST.CDS.1275 or ERR2230098.contigs.RAST.CDS.3247 or ERR2230098.contigs.RAST.CDS.1726 or ERR2230098.contigs.RAST.CDS.822 or ERR2230098.contigs.RAST.CDS.1274

84. L-phenylalanine reversible transport via proton symport
   H+ [extracellular space] + L-phenylalanine [extracellular space] <-> H+ [cytosol] + L-phenylalanine [cytosol]

85. phosphate transport via ABC system, EC 3.6.3.27
   ATP [cytosol] + H2O [cytosol] + phosphate [extracellular space] -> ADP [cytosol] + H+ [cytosol] + 2 phosphate [cytosol]
   Genes: ERR2230098.contigs.RAST.CDS.98 and ERR2230098.contigs.RAST.CDS.99 and ERR2230098.contigs.RAST.CDS.97 and ERR2230098.contigs.RAST.CDS.100

86. PIt7ir
   3 Sodium [extracellular space] + phosphate [extracellular space] -> 3 Sodium [cytosol] + phosphate [cytosol]
   Genes: ERR2230098.contigs.RAST.CDS.1504 or ERR2230098.contigs.RAST.CDS.1269

87. Pantothenate transport via ECF transporter
   ATP [cytosol] + H2O [cytosol] + (R)-Pantothenate [extracellular space] -> ADP [cytosol] + H+ [cytosol] + phosphate [cytosol] + (R)-Pantothenate [cytosol]

88. Putrescine-ABC transport, EC 3.6.3.31
   ATP [cytosol] + H2O [cytosol] + Putrescine [extracellular space] -> ADP [cytosol] + H+ [cytosol] + phosphate [cytosol] + Putrescine [cytosol]
   Genes: unknown genes and (ERR2230098.contigs.RAST.CDS.388 or ERR2230098.contigs.RAST.CDS.389) and unknown gene and (ERR2230098.contigs.RAST.CDS.2554 or ERR2230098.contigs.RAST.CDS.387) and (ERR2230098.contigs.RAST.CDS.2555 or ERR2230098.contigs.RAST.CDS.386 or ERR2230098.contigs.RAST.CDS.1327) and (ERR2230098.contigs.RAST.CDS.2553 or ERR2230098.contigs.RAST.CDS.389)

89. salicin transport via PEP:Pyr PTS
   Phosphoenolpyruvate [cytosol] + Salicin [extracellular space] -> Pyruvate [cytosol] + Salicin 6-phosphate [cytosol]
   Genes: ERR2230098.contigs.RAST.CDS.1088 and unknown genes

90. D sorbitol transport via PEPPyr PTS
   Phosphoenolpyruvate [cytosol] + D-glucitol [extracellular space] -> Pyruvate [cytosol] + D-Sorbitol 6-phosphate [cytosol]
   Genes: ERR2230098.contigs.RAST.CDS.1088 and unknown genes

91. L-serine reversible transport via proton symport
   H+ [extracellular space] + L-serine [extracellular space] <-> H+ [cytosol] + L-serine [cytosol]

92. Siroheme transport via ABC system
   ATP [cytosol] + H2O [cytosol] + Siroheme [extracellular space] -> ADP [cytosol] + H+ [cytosol] + phosphate [cytosol] + Siroheme [cytosol]

93. sulfate transport in via proton symport
   H+ [extracellular space] + sulfate [extracellular space] <-> H+ [cytosol] + sulfate [cytosol]
   Genes: ERR2230098.contigs.RAST.CDS.2544

94. spermidine transport via ABC system, EC 3.6.3.31
   ATP [cytosol] + H2O [cytosol] + Spermidine [extracellular space] -> ADP [cytosol] + H+ [cytosol] + phosphate [cytosol] + Spermidine [cytosol]
   Genes: unknown genes and (ERR2230098.contigs.RAST.CDS.388 or ERR2230098.contigs.RAST.CDS.389) and unknown gene and (ERR2230098.contigs.RAST.CDS.387 or ERR2230098.contigs.RAST.CDS.2554) and (ERR2230098.contigs.RAST.CDS.1327 or ERR2230098.contigs.RAST.CDS.2555 or ERR2230098.contigs.RAST.CDS.386) and (ERR2230098.contigs.RAST.CDS.389 or ERR2230098.contigs.RAST.CDS.2553)

95. succinate transport via proton symport
   H+ [extracellular space] + Succinate [extracellular space] <-> H+ [cytosol] + Succinate [cytosol]

96. sucrose transport via PEP:Pyr PTS, EC 2.7.1.69
   Phosphoenolpyruvate [cytosol] + Sucrose [extracellular space] -> Pyruvate [cytosol] + Sucrose 6-phosphate [cytosol]
   Genes: ERR2230098.contigs.RAST.CDS.1088 and unknown genes

97. sulfoacetate transport via ABC system
   ATP [cytosol] + H2O [cytosol] + sulfoacetate [extracellular space] -> ADP [cytosol] + H+ [cytosol] + phosphate [cytosol] + sulfoacetate [cytosol]
   Genes: unknown genes and ERR2230098.contigs.RAST.CDS.1101

98. taurine transport via ABC system, EC 3.6.3.36
   ATP [cytosol] + H2O [cytosol] + Taurine [extracellular space] -> ADP [cytosol] + H+ [cytosol] + phosphate [cytosol] + Taurine [cytosol]
   Genes: ERR2230098.contigs.RAST.CDS.1101 and unknown genes

99. Thiamine Transport in via Proton Antiport
   H+ [cytosol] + Thiamin [extracellular space] <-> H+ [extracellular space] + Thiamin [cytosol]

100. trehalose transport via PEP:Pyr PTS, EC 2.7.1.69
   Phosphoenolpyruvate [cytosol] + Trehalose [extracellular space] -> Pyruvate [cytosol] + alpha,alpha-Trehalose 6-phosphate [cytosol]
   Genes: unknown genes and ERR2230098.contigs.RAST.CDS.1088 and unknown gene

101. L-tryptophan reversible transport via proton symport
   H+ [extracellular space] + L-tryptophan [extracellular space] <-> H+ [cytosol] + L-tryptophan [cytosol]

102. L-tyrosine reversible transport via proton symport
   H+ [extracellular space] + L-tyrosine [extracellular space] <-> H+ [cytosol] + L-tyrosine [cytosol]

103. uracil transport in via proton symport
   H+ [extracellular space] + uracil [extracellular space] -> H+ [cytosol] + uracil [cytosol]
   Genes: ERR2230098.contigs.RAST.CDS.904

104. L-valine transport via ABC system
   ATP [cytosol] + H2O [cytosol] + L-valine [extracellular space] -> ADP [cytosol] + H+ [cytosol] + phosphate [cytosol] + L-valine [cytosol]
   Genes: ERR2230098.contigs.RAST.CDS.1064 or ERR2230098.contigs.RAST.CDS.1060 or ERR2230098.contigs.RAST.CDS.1062 or ERR2230098.contigs.RAST.CDS.1063 or ERR2230098.contigs.RAST.CDS.1061

105. L-valine reversible transport via proton symport
   H+ [extracellular space] + L-valine [extracellular space] <-> H+ [cytosol] + L-valine [cytosol]
   Genes: ERR2230098.contigs.RAST.CDS.2256

106. xanthine transport in via proton symport
   H+ [extracellular space] + Xanthine [extracellular space] -> H+ [cytosol] + Xanthine [cytosol]
   Genes: ERR2230098.contigs.RAST.CDS.1291

107. zinc transport via ABC system, EC 3.6.3.5
   ATP [cytosol] + H2O [cytosol] + Zinc [extracellular space] -> ADP [cytosol] + H+ [cytosol] + phosphate [cytosol] + Zinc [cytosol]
   Genes: ERR2230098.contigs.RAST.CDS.1036 and unknown genes

108. Major Facilitator (Mfs) Tcdb:2.A.18.6.3
   L-glutamate [extracellular space] + Sodium [extracellular space] -> L-glutamate [cytosol] + Sodium [cytosol]
   Genes: ERR2230098.contigs.RAST.CDS.3394 or ERR2230098.contigs.RAST.CDS.409

109. Major Facilitator(MFS) TCDB:2.A.1.14.6
   Chloride [extracellular space] <-> Chloride [cytosol]

110. Copper transport via ABC system, EC 3.6.3.4
   ATP [cytosol] + Cu2+ [extracellular space] + H2O [cytosol] -> ADP [cytosol] + Cu2+ [cytosol] + H+ [cytosol] + phosphate [cytosol]
   Genes: ERR2230098.contigs.RAST.CDS.1726 or ERR2230098.contigs.RAST.CDS.3247 or ERR2230098.contigs.RAST.CDS.822 or ERR2230098.contigs.RAST.CDS.1274 or ERR2230098.contigs.RAST.CDS.1398 or ERR2230098.contigs.RAST.CDS.1275

111. Copper export via ATPase, EC 3.6.3, 3.6.3.4
   ATP [cytosol] + Cu2+ [cytosol] + H2O [cytosol] -> ADP [cytosol] + Cu2+ [extracellular space] + H+ [cytosol] + phosphate [cytosol]
   Genes: ERR2230098.contigs.RAST.CDS.1274 or ERR2230098.contigs.RAST.CDS.3247 or ERR2230098.contigs.RAST.CDS.1726 or ERR2230098.contigs.RAST.CDS.822 or ERR2230098.contigs.RAST.CDS.1398 or ERR2230098.contigs.RAST.CDS.1275

112. potassium transport via uniport reversible (facilitated diffusion)
   potassium [extracellular space] <-> potassium [cytosol]

113. potassium proton antiporter irreversible
   H+ [extracellular space] + potassium [cytosol] -> H+ [cytosol] + potassium [extracellular space]
   Genes: ERR2230098.contigs.RAST.CDS.584 or (ERR2230098.contigs.RAST.CDS.3357 or ERR2230098.contigs.RAST.CDS.2174) or (ERR2230098.contigs.RAST.CDS.2173 or ERR2230098.contigs.RAST.CDS.3356 or ERR2230098.contigs.RAST.CDS.583)

114. magnesium transport via ABC system, EC 3.6.3.2
   ATP [cytosol] + H2O [cytosol] + magnesium [extracellular space] -> ADP [cytosol] + H+ [cytosol] + magnesium [cytosol] + phosphate [cytosol]

115. magnesium transport in/out via permease (no H+)
   magnesium [cytosol] <-> magnesium [extracellular space]
   Genes: ERR2230098.contigs.RAST.CDS.1488

116. D-ribose transport out via ABC system
   ATP [cytosol] + H2O [cytosol] + D-ribose [cytosol] -> ADP [cytosol] + H+ [cytosol] + phosphate [cytosol] + D-ribose [extracellular space]
   Genes: ERR2230098.contigs.RAST.CDS.3385 and ERR2230098.contigs.RAST.CDS.1827 and unknown genes

117. D-ribose transport via ABC system, EC 3.6.3.17
   ATP [cytosol] + H2O [cytosol] + D-ribose [extracellular space] -> ADP [cytosol] + H+ [cytosol] + phosphate [cytosol] + D-ribose [cytosol]
   Genes: unknown genes and ERR2230098.contigs.RAST.CDS.3385 and ERR2230098.contigs.RAST.CDS.1827